One subsystem of AGORA2 Pseudomonas putida GB 1, a genome-scale metabolic model of Pseudomonas putida GB 1, version 2.01: 188 reactions and 108 genes.
Reactions are grouped by the subsystem they have in other AGORA2 strains.

- ATP + H2O -> ADP + H+ + phosphate in the cytoplasm. Demand for ATP, Cytosolic, no gene assigned. MetaNetX MNXR892.
- -> DNA replication in the cytoplasm. DNA replication, encoded by PPUTGB1_RS00025 and PPUTGB1_RS08620 and PPUTGB1_RS25115 and (PPUTGB1_RS25360 or PPUTGB1_RS19385) and PPUTGB1_RS24510 and PPUTGB1_RS20240 and unknown genes and PPUTGB1_RS02635 and (PPUTGB1_RS27265 or PPUTGB1_RS20995) and PPUTGB1_RS00040 and PPUTGB1_RS07665 and PPUTGB1_RS19365 and PPUTGB1_RS20235 and unknown gene and PPUTGB1_RS02120 and PPUTGB1_RS25965 and PPUTGB1_RS25100 and PPUTGB1_RS06950 and PPUTGB1_RS00030 and (PPUTGB1_RS08835 or PPUTGB1_RS05940) and PPUTGB1_RS19395 and unknown gene.
- -> Protein biosynthesis in the cytoplasm. Protein biosynthesis, encoded by PPUTGB1_RS02440 and PPUTGB1_RS02535 and PPUTGB1_RS17570 and unknown gene and PPUTGB1_RS04820 and PPUTGB1_RS21840 and PPUTGB1_RS05950 and PPUTGB1_RS17575 and PPUTGB1_RS02590 and PPUTGB1_RS02455 and PPUTGB1_RS24935 and PPUTGB1_RS02550 and PPUTGB1_RS02560 and PPUTGB1_RS22930 and PPUTGB1_RS24930 and PPUTGB1_RS00410 and PPUTGB1_RS02515 and PPUTGB1_RS04815 and PPUTGB1_RS02530 and PPUTGB1_RS26925 and PPUTGB1_RS17595 and PPUTGB1_RS02600 and PPUTGB1_RS17585 and PPUTGB1_RS20115 and PPUTGB1_RS14615 and PPUTGB1_RS04810 and PPUTGB1_RS25960 and PPUTGB1_RS05635 and PPUTGB1_RS02510 and PPUTGB1_RS07620 and PPUTGB1_RS25970 and PPUTGB1_RS22950 and PPUTGB1_RS03715 and PPUTGB1_RS21275 and PPUTGB1_RS02525 and PPUTGB1_RS02490 and PPUTGB1_RS05480 and PPUTGB1_RS02585 and PPUTGB1_RS02575 and PPUTGB1_RS02555 and PPUTGB1_RS02545 and PPUTGB1_RS18230 and PPUTGB1_RS17580 and PPUTGB1_RS02430 and PPUTGB1_RS02595 and PPUTGB1_RS22925 and PPUTGB1_RS26930 and PPUTGB1_RS27605 and PPUTGB1_RS02610 and PPUTGB1_RS02520 and PPUTGB1_RS02485 and PPUTGB1_RS07730 and PPUTGB1_RS02355 and PPUTGB1_RS02495 and PPUTGB1_RS02460 and PPUTGB1_RS02565 and PPUTGB1_RS02125 and PPUTGB1_RS23820 and PPUTGB1_RS05465 and PPUTGB1_RS02435 and PPUTGB1_RS02480 and PPUTGB1_RS00375 and PPUTGB1_RS02570 and PPUTGB1_RS03330 and PPUTGB1_RS02500 and (PPUTGB1_RS05040 or PPUTGB1_RS11800) and PPUTGB1_RS00380 and PPUTGB1_RS24920 and PPUTGB1_RS02475 and PPUTGB1_RS05865 and PPUTGB1_RS04610 and PPUTGB1_RS02505 and unknown gene and PPUTGB1_RS24500 and PPUTGB1_RS02540 and PPUTGB1_RS03710 and PPUTGB1_RS03315.
- -> RNA transcription in the cytoplasm. RNA transcription, encoded by unknown gene and PPUTGB1_RS02445 and PPUTGB1_RS02115 and PPUTGB1_RS02605 and PPUTGB1_RS02150 and PPUTGB1_RS02450 and PPUTGB1_RS22135 and unknown gene and PPUTGB1_RS23840 and PPUTGB1_RS05475 and PPUTGB1_RS00020 and unknown gene and PPUTGB1_RS06875.
Boundary reactions, cytoplasm, leaves the system: 4-Hydroxy-benzyl alcohol; 5-deoxyribose; 5-Methylthio-D-ribose; S-Adenosyl-4-methylthio-2-oxobutanoate; Sodium; Biotin; 5-Deoxyadenosine; [ThiS protein].
Boundary reactions, extracellular, both ways: 1,5-Diaminopentane; 2-Hydroxyphenylacetate; (3,4-dihydroxyphenyl)acetate; 4-Aminobutanoate; 4-Amino-5-hydroxymethyl-2-methylpyrimidine; 4-hydroxyphenylacetate; 5-Aminosalicylic Acid (Mesalamine); 5-Fluorouracil; 7-Aminoclonazepam; Malonate; L-cysteate(1-); 4-Aminobenzoyl-Beta-Alanine; Acetate; Acetoacetate; N-acetyl-D-glucosamine; Adenine; Adenosylcobalamin; 2-Oxoglutarate; D-alanine; L-alanine; L-alanyl-L-aspartate; L-alanyl-L-glutamine; L-alanyl-L-glutamate; L-alanylglycine; L-alanyl-L-histidine; L-alanyl-L-leucine; L-alanyl-L-threonine; Allantoin; 7-Amino Nitrozepam; Arbutin; L-arginine; L-asparagine; arsenite; arsenate; L-aspartate; (R)-3-hydroxybutyrate; Butyrate; butanesulfonate; benzoate; Benzamide; Balsalazide; calcium(2+); Cob(I)alamin; Cob(II)alamin; Cadmium; L-cysteinylglycine; Chloramphenicol; Choline; Citrate; Chloride; Carbon dioxide; Co2+; cytosine; Cu2+; Clonazepam; 5,6-Dihydro-5-fluorouracil; 2-deoxy-D-ribose; Ethanolamine; ethanesulfonate; 5-Fluorocytosine; Fe2+; Fe3+; D-Fructose; Fumarate; D-Galactarate; galactitol; D-Galacturonate; D-Glucosamine; glycolaldehyde; D-glucose; D-gluconate; D-glucarate(2-); D-glucuronate; L-glutamate; Glycine; Glycyl-L-asparagine; Glycyl-L-aspartate; glycine betaine; Glycerol; Glycerol 3-phosphate; Gly-Cys; Glycyl-L-glutamine; Glycyl-L-glutamate; Glycylleucine; Glycyl-L-methionine; Glycylphenylalanine; Glycylproline; Glycyl-L-tyrosine; proton; Water; Hydrogen sulfide; Hexadecanoate (n-C16:0); hexanesulfonate; Hg2+; L-histidine; Hypoxanthine; L-isoleucine; Isethionic acid; Isovalerate, 3-Methylbutanoate; potassium; D-lactate; L-lactate; L-leucine; L-lysine; L-malate; Maltose; D-Mannose; methanol; D-Methionine; L-methionine; L-methionyl-L-alanine; L-methionine-R-sulfoxide; L-Methionine Sulfoxide; magnesium; Mn2+; D-Mannitol; 3-(n-Morpholino)Propanesulfonic Acid; Menaquinone 8; methanesulfonate; Sodium; Nitrosochloramphenicol; Neoprontosil; Ammonium; NMN; Nitrite; Nitrate; Nitrazepam, Benzalin, Neozepam; O2; octadecanoate (n-C18:0); Olsalazine; Ornithine; oxalate(2-); Lead; L-phenylalanine; Protoheme; keto-phenylpyruvate; hydrogenphosphate; Pimelate; (R)-Pantothenate; Propionate; Diphosphate; L-proline; Prontosil; Putrescine; Pyruvate; D-ribose; Riboflavin; Salicin; Sulfanilamide; D-glucitol.
Boundary reactions, extracellular, both ways: D-serine; L-serine; sulfate; Spermidine; Sulfasalazine; Succinate; Sucrose; sulfoacetate; Sulfapyridine; 1,2,4-Triaminobenzene; Taurine; Thiamin; Trehalose; L-tryptophan; thiosulfate(2-); tetradecanoate (n-C14:0); L-tyrosine; uracil; Urea; L-valine; Xanthine; Zinc.
Boundary reactions, cytoplasm, both ways: Produced biomass; Peptidoglycan polymer (n-1 subunits); Sulfur; Thiocarboxy-[ThiS protein].

Genes: PPUTGB1_RS00025, PPUTGB1_RS08620, PPUTGB1_RS25115, PPUTGB1_RS25360, PPUTGB1_RS19385, PPUTGB1_RS24510, PPUTGB1_RS20240, PPUTGB1_RS02635, PPUTGB1_RS27265, PPUTGB1_RS20995, PPUTGB1_RS00040, PPUTGB1_RS07665, PPUTGB1_RS19365, PPUTGB1_RS20235, PPUTGB1_RS02120, PPUTGB1_RS25965, PPUTGB1_RS25100, PPUTGB1_RS06950, PPUTGB1_RS00030, PPUTGB1_RS08835, PPUTGB1_RS05940, PPUTGB1_RS19395, PPUTGB1_RS02440, PPUTGB1_RS02535, PPUTGB1_RS17570, PPUTGB1_RS04820, PPUTGB1_RS21840, PPUTGB1_RS05950, PPUTGB1_RS17575, PPUTGB1_RS02590, PPUTGB1_RS02455, PPUTGB1_RS24935, PPUTGB1_RS02550, PPUTGB1_RS02560, PPUTGB1_RS22930, PPUTGB1_RS24930, PPUTGB1_RS00410, PPUTGB1_RS02515, PPUTGB1_RS04815, PPUTGB1_RS02530, PPUTGB1_RS26925, PPUTGB1_RS17595, PPUTGB1_RS02600, PPUTGB1_RS17585, PPUTGB1_RS20115, PPUTGB1_RS14615, PPUTGB1_RS04810, PPUTGB1_RS25960, PPUTGB1_RS05635, PPUTGB1_RS02510, PPUTGB1_RS07620, PPUTGB1_RS25970, PPUTGB1_RS22950, PPUTGB1_RS03715, PPUTGB1_RS21275, PPUTGB1_RS02525, PPUTGB1_RS02490, PPUTGB1_RS05480, PPUTGB1_RS02585, PPUTGB1_RS02575, PPUTGB1_RS02555, PPUTGB1_RS02545, PPUTGB1_RS18230, PPUTGB1_RS17580, PPUTGB1_RS02430, PPUTGB1_RS02595, PPUTGB1_RS22925, PPUTGB1_RS26930, PPUTGB1_RS27605, PPUTGB1_RS02610, PPUTGB1_RS02520, PPUTGB1_RS02485, PPUTGB1_RS07730, PPUTGB1_RS02355, PPUTGB1_RS02495, PPUTGB1_RS02460, PPUTGB1_RS02565, PPUTGB1_RS02125, PPUTGB1_RS23820, PPUTGB1_RS05465, PPUTGB1_RS02435, PPUTGB1_RS02480, PPUTGB1_RS00375, PPUTGB1_RS02570, PPUTGB1_RS03330, PPUTGB1_RS02500, PPUTGB1_RS05040, PPUTGB1_RS11800, PPUTGB1_RS00380, PPUTGB1_RS24920, PPUTGB1_RS02475, PPUTGB1_RS05865, PPUTGB1_RS04610, PPUTGB1_RS02505, PPUTGB1_RS24500, PPUTGB1_RS02540, PPUTGB1_RS03710, PPUTGB1_RS03315, PPUTGB1_RS02445, PPUTGB1_RS02115, PPUTGB1_RS02605, PPUTGB1_RS02150, PPUTGB1_RS02450, PPUTGB1_RS22135, PPUTGB1_RS23840, PPUTGB1_RS05475, PPUTGB1_RS00020, PPUTGB1_RS06875

Subsystem: Exchange/demand reaction